One subsystem of AGORA2 Escherichia coli BCE030 MS 09, a genome-scale metabolic model of Escherichia coli BCE030 MS 09, version 2.01: 4 reactions and 6 genes.

reaction | equation | compartment | EC | gene rule | PMID
Diphosphomevalonate Decarboxylase, Cytosol | (R)-5-Diphosphomevalonate + ATP => ADP + CO2 + Isopentenyl diphosphate + phosphate | cytosol | - | WP_001417158.1 | -
Isopentenyl-Diphosphate D-Isomerase | Isopentenyl diphosphate <=> Dimethylallyl diphosphate | cytosol | 5.3.3.2 | ECBCE030MS09_RS09765 or WP_001192788.1 | -
(2E,6E)-farnesyl-diphosphate diphosphate-lyase(alpha-farnesene-forming) | Farnesyl diphosphate <=> alpha-Farnesene + Diphosphate | cytosol | - | ECBCE030MS09_RS12475 or WP_001333535.1 | -
Mevalonate Kinase (ATP) Cytosol | ATP + (R)-mevalonate => (R)-5-phosphonatomevalonate(3-) + ADP + H+ | cytosol | - | WP_001219309.1 | -

Genes: WP_001417158.1, ECBCE030MS09_RS12475, WP_001333535.1, ECBCE030MS09_RS09765, WP_001192788.1, WP_001219309.1

Subsystem: Squalene and cholesterol synthesis